Galactose metabolism in [Clostridium] sp. CAG:169 (metagenomic species pangenome msp_0357)
Subsystem of Gut microbiome atlas model msp_0357, a genome-scale metabolic model of [Clostridium] sp. CAG:169 (metagenomic species pangenome msp_0357). It holds 10 reactions.
The model file names no subsystems; reactions are grouped by the subsystem or pathway that their identifiers have in BiGG, VMH, KEGG or MetaCyc, so a group may be only a fragment of its pathway.

1. UDPglucose 4-epimerase, EC 5.1.3.2
   UDP-glucose <=> UDP-galactose  (cytosol)

2. UDPglucose:alpha-D-galactose-1-phosphate uridylyltransferase, EC 2.7.7.12
   UDP-glucose + D-Galactose 1-phosphate <=> UDP-galactose + Glucose-1-phosphate  (cytosol)

3. alpha-D-Glucoside glucohydrolase, EC 3.2.1.20, 3.2.1.26, 3.2.1.48
   H2O + Sucrose => D-Glucose + D-Fructose  (cytosol)

4. ATP:D-galactose 1-phosphotransferase, EC 2.7.1.6
   ATP + Galactose => ADP + D-Galactose 1-phosphate  (cytosol)

5. ATP:D-tagatose-6-phosphate 1-phosphotransferase, EC 2.7.1.11, 2.7.1.144, 2.7.1.145, 2.7.1.56
   ATP + D-Tagatose 6-phosphate => ADP + D-Tagatose 1,6-biphosphate  (cytosol)

6. D-Tagatose 1,6-bisphosphate triosephosphate lyase, EC 4.1.2.40
   D-Tagatose 1,6-biphosphate <=> Glycerone-phosphate + Glyceraldehyde3-phosphate  (cytosol)

7. ITP:D-Tagatose 6-phosphate 1-phosphotransferase, EC 2.7.1.11
   ITP + D-Tagatose 6-phosphate <=> IDP + D-Tagatose 1,6-biphosphate  (cytosol)

8. CTP:D-Tagatose 6-phosphate 1-phosphotransferase, EC 2.7.1.11
   CTP + D-Tagatose 6-phosphate => CDP + D-Tagatose 1,6-biphosphate  (cytosol)

9. UTP:D-Tagatose 6-phosphate 1-phosphotransferase, EC 2.7.1.11
   UTP + D-Tagatose 6-phosphate => UDP + D-Tagatose 1,6-biphosphate  (cytosol)

10. Protein-N(pai)-phosphohistidine:N-Acetyl-D-galactosamine, EC 2.7.1.69
   H+ + N-Acetyl-D-chondrosamine + Protein N-pros-phosphohistidine => N-Acetyl-D-galactosamine 6-phosphate + Protein histidine  (cytosol)